Cardiolipin Biosynthesis CL(i-12:0/a-13:0/i-24:0/a-13:0)[rac] (SMP0357440)

Organism: Homo sapiens
Category: Metabolite Pathway / Metabolic

Summary:
Cardiolipin (CL) is an important component of the inner mitochondrial membrane where it constitutes about 20% of the total lipid composition. It is essential for the optimal function of numerous enzymes that are involved in mitochondrial energy metabolism (Wikipedia). Cardiolipin biosynthesis occurs mainly in the mitochondria, but there also exists an alternative synthesis route for CDP-diacylglycerol that takes place in the endoplasmic reticulum. This second route may supplement this pathway. All membrane-localized enzymes are coloured dark green in the image. First, dihydroxyacetone phosphate (or glycerone phosphate) from glycolysis is used by the cytosolic enzyme glycerol-3-phosphate dehydrogenase [NAD(+)] to synthesize sn-glycerol 3-phosphate. Second, the mitochondrial outer membrane enzyme glycerol-3-phosphate acyltransferase esterifies an acyl-group to the sn-1 position of sn-glycerol 3-phosphate to form 1-acyl-sn-glycerol 3-phosphate (lysophosphatidic acid or LPA). Third, the enzyme 1-acyl-sn-glycerol-3-phosphate acyltransferase converts LPA into phosphatidic acid (PA or 1,2-diacyl-sn-glycerol 3-phosphate) by esterifying an acyl-group to the sn-2 position of the glycerol backbone. PA is then transferred to the inner mitochondrial membrane to continue cardiolipin synthesis. Fourth, magnesium-dependent phosphatidate cytidylyltransferase catalyzes the conversion of PA into CDP-diacylglycerol. Fifth, CDP-diacylglycerol--glycerol-3-phosphate 3-phosphatidyltransferase synthesizes phosphatidylglycerophosphate (PGP). Sixth, phosphatidylglycerophosphatase and protein-tyrosine phosphatase dephosphorylates PGP to form phosphatidylglycerol (PG). Last, cardiolipin synthase catalyzes the synthesis of cardiolipin by transferring a phosphatidyl group from a second CDP-diacylglycerol to PG. It requires a divalent metal cation cofactor.

Proteins:
Glycerol-3-phosphate dehydrogenase [NAD(+)], cytoplasmic (GPD1, P21695); 1-Acyl-sn-glycerol-3-phosphate acyltransferase epsilon (AGPAT5, Q9NUQ2); Phosphatidate cytidylyltransferase 2 (CDS2, O95674); CDP-diacylglycerol--glycerol-3-phosphate 3-phosphatidyltransferase, mitochondrial (PGS1, Q32NB8); Phosphatidylglycerophosphatase and protein-tyrosine phosphatase 1 (PTPMT1, Q8WUK0); Cardiolipin synthase (CRLS1, Q9UJA2); Glycerol-3-phosphate acyltransferase

Genes in the diagram:
GPAM

Metabolites:
Anteisotridecanoyl-CoA; CDP-DG(i-12:0/a-13:0); CDP-DG(i-24:0/a-13:0); Coenzyme A; Cytidine monophosphate; Cytidine triphosphate; Dihydroxyacetone phosphate; Glycerol 3-phosphate; Hydrogen Ion; Isododecanoyl-CoA; LysoPA(i-12:0/0:0); NAD; NADH; PA(i-12:0/a-13:0); PG(16:0/16:0); PGP(i-12:0/a-13:0); Phosphate; Pyrophosphate; Water

Reactions among these elements:
1. Dihydroxyacetone phosphate + NADH => Glycerol 3-phosphate + NAD; enzyme: Glycerol-3-phosphate dehydrogenase [NAD(+)], cytoplasmic (GPD1)
2. Isododecanoyl-CoA + Glycerol 3-phosphate => Coenzyme A + LysoPA(i-12:0/0:0); enzyme: Glycerol-3-phosphate acyltransferase (GPAM)
3. LysoPA(i-12:0/0:0) + Anteisotridecanoyl-CoA => PA(i-12:0/a-13:0) + Coenzyme A; enzyme: 1-Acyl-sn-glycerol-3-phosphate acyltransferase epsilon (AGPAT5)
4. Cytidine triphosphate + PA(i-12:0/a-13:0) => Pyrophosphate + CDP-DG(i-12:0/a-13:0); enzyme: Phosphatidate cytidylyltransferase 2 (CDS2)
5. CDP-DG(i-12:0/a-13:0) + Glycerol 3-phosphate => PGP(i-12:0/a-13:0) + Cytidine monophosphate; enzyme: CDP-diacylglycerol--glycerol-3-phosphate 3-phosphatidyltransferase, mitochondrial (PGS1)

References:
PMID 16678169, PMID 21173190, PMID 22409430, PMID 18238778, PMID 16460752, PMID 24549054, PMID 7772607, PMID 14702039, PMID 17974005